Fructose and mannose metabolism in Homo sapiens
Subsystem of blankName (saracardoso/Metabolic_Models), a genome-scale metabolic model of Homo sapiens. It holds 17 reactions and 27 genes.

- ATP + glyceraldehyde -> ADP + GAP + H+ in the cytosol. MAR00454 (EC 2.7.1.28), no gene assigned. PMID 12125098. KEGG R01059; MetaNetX MNXR104940.
- D-glucitol + NAD+ <-> fructose + H+ + NADH in the cytosol. MAR04315 (EC 1.1.1.14), encoded by SORD. KEGG R00875; MetaNetX MNXR104283.
- ATP + fructose -> ADP + fructose-6-phosphate + H+ in the cytosol. MAR04319 (EC 2.7.1.1), encoded by HKDC1 or HK1 or HK2 or HK3. PMID 16906315, 7061426, 7150652, 8717435. KEGG R00760; MetaNetX MNXR100614. Closed in the default model.
- ATP + fructose-6-phosphate -> ADP + fructose-2,6-bisphosphate + H+ in the cytosol. MAR04297 (EC 2.7.1.105), encoded by PFKFB4 or PFKFB2 or PFKFB1 or PFKFB3. PMID 7506254, 7688733. KEGG R00757; MetaNetX MNXR102508. Closed in the default model.
- fructose-2,6-bisphosphate + H2O -> fructose-6-phosphate + Pi in the cytosol. MAR04706 (EC 3.1.3.46, 3.1.3.11), encoded by TIGAR or DLX4 or PFKFB4 or PFKFB2 or PFKFB1 or PFKFB3. PMID 11245921, 12379646, 15170386, 15581487, 16316985, 2837207. KEGG R00763; MetaNetX MNXR106671, MNXR99466. Closed in the default model.
- fructose-6-phosphate <-> mannose-6-phosphate in the cytosol. MAR04383 (EC 5.3.1.8), encoded by MPI. PMID 10571009, 12231825, 15033941, 2085314, 7702210, 8381960. KEGG R00772; MetaNetX MNXR101382, MNXR106679.
- mannose-6-phosphate -> mannose-1-phosphate in the cytosol. MAR04385 (EC 5.4.2.8), encoded by POLR3H or PMM1 or PMM2. PMID 10593562, 12889654, 15361947. KEGG R01818; MetaNetX MNXR101729.
- GDP + H+ + mannose-1-phosphate -> GDP-mannose + Pi in the cytosol. MAR04386 (EC 2.7.7.22, 2.7.7.13), encoded by GMPPA or RNF123 or GMPPB or AMIGO3. PMID 13876695. KEGG R00883; MetaNetX MNXR101376.
- GDP-mannose -> GDP-4-dehydro-6-deoxy-D-mannose + H2O in the cytosol. MAR04399 (EC 4.2.1.47), encoded by GMDS. PMID 9893952. KEGG R00888; MetaNetX MNXR100377.
- GDP-4-dehydro-6-deoxy-D-mannose + H+ + NADH -> GDP-L-fucose + NAD+ in the cytosol. MAR04400 (EC 1.1.1.271), encoded by GFUS. PMID 10410995, 2428310, 9603974. KEGG R05692; MetaNetX MNXR100108, MNXR105384. Closed in the default model.
- GDP-L-fucose + PPi <-> GTP + H+ + L-fucose-1-phosphate in the cytosol. MAR04401 (EC 2.7.7.30), encoded by TNNI3K or FPGT or FPGT-TNNI3K. PMID 5646162, 6251080. KEGG R01951; MetaNetX MNXR99061.
- 6-deoxy-L-galactose + ATP <-> ADP + H+ + L-fucose-1-phosphate in the cytosol. MAR04402 (EC 2.7.1.52), encoded by FCSK. PMID 12056818, 12413479. KEGG R03161; MetaNetX MNXR107992, MNXR99595.
- GDP-4-dehydro-6-deoxy-D-mannose + H+ + NADPH -> GDP-L-fucose + NADP+ in the cytosol. MAR08768 (EC 1.1.1.271), encoded by GFUS. KEGG R05692; MetaNetX MNXR100108.
- GTP + H+ + mannose-1-phosphate -> GDP-mannose + PPi in the cytosol. MAR04387 (EC 2.7.7.13), encoded by GMPPA or GMPPB or AMIGO3. PMID 10025667, 8549746, 9451026. KEGG R00885; MetaNetX MNXR101375. Closed in the default model.
- D-glucitol + NADP+ <-> glucose + H+ + NADPH in the cytosol. MAR04316 (EC 1.1.1.21), encoded by AKR1B1 or AKR1B10. KEGG R01787; MetaNetX MNXR104287.
- ATP + mannose -> ADP + H+ + mannose-6-phosphate in the cytosol. MAR04490 (EC 2.7.1.1), encoded by HKDC1 or HK1 or HK2 or HK3. PMID 16906315, 7061426, 7150652, 8717435. KEGG R01326; MetaNetX MNXR95795.
- D-glucitol + NAD+ -> glucose + H+ + NADH in the cytosol. Aldehyde Reductase (EC 1.1.1.21), no gene assigned. PMID 9537432. MetaNetX MNXR103511. Closed in the default model.

Genes: PFKFB4, PFKFB2, PFKFB1, PFKFB3, SORD, AKR1B1, AKR1B10, HKDC1, HK1, HK2, HK3, MPI, POLR3H, PMM1, PMM2, GMPPA, RNF123, GMPPB, AMIGO3, GMDS, GFUS, TNNI3K, FPGT, FPGT-TNNI3K, FCSK, TIGAR, DLX4